A KEGG organism pathway
Organism: Burkholderia thailandensis 2003015869 (Prokaryotes > Bacteria > Betaproteobacteria > Burkholderia)
Genes are placed on KEGG's reference pathway by orthology. The organism may not use every step.

[Reaction sequence 1]
1) L-Valine <=> 3-Methyl-2-oxobutanoic acid. L-Valine + 2-Oxoglutarate <=> 3-Methyl-2-oxobutanoic acid + L-Glutamate (R01214, EC 2.6.1.42). Catalysed by branched-chain amino acid aminotransferase: DR62_1855, DR62_5487.
2) 3-Methyl-2-oxobutanoic acid => 2-Dehydropantoate. 5,10-Methylenetetrahydrofolate + 3-Methyl-2-oxobutanoic acid + H2O <=> Tetrahydrofolate + 2-Dehydropantoate (R01226, EC 2.1.2.11). Catalysed by 3-methyl-2-oxobutanoate hydroxymethyltransferase: panB (DR62_556).
3) 2-Dehydropantoate <=> (R)-Pantoate. (R)-Pantoate + NADP+ <=> 2-Dehydropantoate + NADPH + H+ (R02472, EC 1.1.1.169). Catalysed by 2-dehydropantoate 2-reductase: DR62_1905, DR62_1946, DR62_3118.
4) New starting compound: L-Aspartate => beta-Alanine. L-Aspartate <=> beta-Alanine + CO2 (R00489, EC 4.1.1.11). Catalysed by aspartate 1-decarboxylase: DR62_2059.
5) (R)-Pantoate + beta-Alanine => Pantothenate. ATP + (R)-Pantoate + beta-Alanine <=> AMP + Diphosphate + Pantothenate (R02473, EC 6.3.2.1). Catalysed by pantoate--beta-alanine ligase: DR62_2060.

[Reaction sequence 2]
1) Pantothenate => D-4'-Phosphopantothenate. ATP + Pantothenate <=> ADP + D-4'-Phosphopantothenate (R03018, EC 2.7.1.33). Catalysed by type III pantothenate kinase: DR62_1563.
2) D-4'-Phosphopantothenate => (R)-4'-Phosphopantothenoyl-L-cysteine. CTP + D-4'-Phosphopantothenate + L-Cysteine <=> CMP + Diphosphate + (R)-4'-Phosphopantothenoyl-L-cysteine (R04231, EC 6.3.2.5). Catalysed by phosphopantothenoylcysteine decarboxylase / phosphopantothenate---cysteine ligase: DR62_1965.
3) (R)-4'-Phosphopantothenoyl-L-cysteine => Pantetheine 4'-phosphate. (R)-4'-Phosphopantothenoyl-L-cysteine <=> Pantetheine 4'-phosphate + CO2 (R03269, EC 4.1.1.36). Catalysed by phosphopantothenoylcysteine decarboxylase / phosphopantothenate---cysteine ligase: DR62_1965.
4) Pantetheine 4'-phosphate <=> Dephospho-CoA. ATP + Pantetheine 4'-phosphate <=> Diphosphate + Dephospho-CoA (R03035, EC 2.7.7.3). Catalysed by pantetheine-phosphate adenylyltransferase: DR62_1663.
5) Dephospho-CoA => CoA. ATP + Dephospho-CoA <=> ADP + CoA (R00130, EC 2.7.1.24). Catalysed by dephospho-CoA kinase: DR62_730.

[Further reactions]
  3-Aminopropanal => beta-Alanine. 3-Aminopropanal + NAD+ + H2O <=> beta-Alanine + NADH + H+ (R00904, EC 1.2.1.3). Catalysed by aldehyde dehydrogenase (NAD+): DR62_2088, DR62_2965.
  CoA + Apo-[acyl-carrier protein] => Acyl-carrier protein + Adenosine 3',5'-bisphosphate. CoA + Apo-[acyl-carrier protein] <=> Adenosine 3',5'-bisphosphate + Acyl-carrier protein (R01625, EC 2.7.8.7, 2.7.8.-). Catalysed by holo-[acyl-carrier protein] synthase: DR62_118; 4'-phosphopantetheinyl transferase: DR62_34, DR62_4123, DR62_4813.
  Pyruvate => (S)-2-Acetolactate. (S)-2-Acetolactate + CO2 <=> 2 Pyruvate (R00226, EC 2.2.1.6). Catalysed by acetolactate synthase I/II/III large subunit: DR62_1121, DR62_2298, DR62_3502, DR62_4445, DR62_5406; acetolactate synthase I/III small subunit: DR62_2299.
  (S)-2-Acetolactate => (R)-2,3-Dihydroxy-3-methylbutanoate. (R)-2,3-Dihydroxy-3-methylbutanoate + NADP+ <=> (S)-2-Acetolactate + NADPH + H+ (R04439, EC 1.1.1.86). Catalysed by ketol-acid reductoisomerase: DR62_2300, DR62_4613.
  (R)-2,3-Dihydroxy-3-methylbutanoate => 3-Methyl-2-oxobutanoic acid. (R)-2,3-Dihydroxy-3-methylbutanoate <=> 3-Methyl-2-oxobutanoic acid + H2O (R04441, EC 4.2.1.9). Catalysed by dihydroxy-acid dehydratase: DR62_2039.
  3-Ureidopropionate => beta-Alanine. 3-Ureidopropionate + H2O <=> beta-Alanine + CO2 + Ammonia (R00905, EC 3.5.1.6). Catalysed by beta-ureidopropionase / N-carbamoyl-L-amino-acid hydrolase: DR62_3995.
  Pantetheine => Pantetheine 4'-phosphate. ATP + Pantetheine <=> ADP + Pantetheine 4'-phosphate (R02971, EC 2.7.1.33). Catalysed by type III pantothenate kinase: DR62_1563.
  N-((R)-Pantothenoyl)-L-cysteine => (R)-4'-Phosphopantothenoyl-L-cysteine. ATP + N-((R)-Pantothenoyl)-L-cysteine <=> ADP + (R)-4'-Phosphopantothenoyl-L-cysteine (R04391, EC 2.7.1.33). Catalysed by type III pantothenate kinase: DR62_1563.

The pathway described above: Pantothenate and CoA biosynthesis - Burkholderia thailandensis 2003015869
KEGG pathway btha00770
Class: Metabolism > Metabolism of cofactors and vitamins

[Modules complete in this genome]
  Valine/isoleucine biosynthesis, pyruvate => valine / 2-oxobutanoate => isoleucine (M00019)
  Pantothenate biosynthesis, valine/L-aspartate => pantothenate (M00119)
  Coenzyme A biosynthesis, pantothenate => CoA (M00120)
